Transport, Outer Membrane in Ruminococcus callidus ATCC 27760
Subsystem of EMBL GEMs Ruminococcus callidus ATCC 27760, a genome-scale metabolic model of Ruminococcus callidus ATCC 27760. It holds 4 reactions.
The model file names no subsystems; reactions are grouped by the subsystem or pathway that their identifiers have in BiGG, VMH, KEGG or MetaCyc, so a group may be only a fragment of its pathway.

reaction | equation | compartment | EC | gene rule | PMID
4-hydroxyphenylacetate transport via diffusion (extracellular to periplasm) | 4-Hydroxyphenylacetate [extracellular space] ⇌ 4-Hydroxyphenylacetate [periplasm] | several | - | - | -
Protoheme transport irreversible out via diffusion (periplasm to extracellular) | Protoheme [periplasm] → Protoheme [extracellular space] | several | - | - | -
Tetradecanoate transport via facilitated irreversible diffusion (extracellular to periplasm) | Tetradecanoate (n-C14:0) [extracellular space] → Tetradecanoate (n-C14:0) [periplasm] | several | - | - | -
Tetradecenoate transport via facilitated irreversible diffusion (extracellular to periplasm) | Tetradecenoate (n-C14:1) [extracellular space] → Tetradecenoate (n-C14:1) [periplasm] | several | - | - | -